Pathway: Protein export - Mycoplasmoides genitalium M2288
KEGG pathway mgu03060
Organism: Mycoplasmoides genitalium M2288 (Prokaryotes > Bacteria > Mycoplasmatota > Mycoplasmoides)
Genes are placed on KEGG's reference pathway by orthology. The organism may not use every step.
Class: Genetic Information Processing > Folding, sorting and degradation

[Genes]
- secY (CM5_00970): preprotein translocase subunit SecY [K03076]
- secG (CM5_00580): preprotein translocase subunit SecG [K03075]
- CM5_01625: hypothetical protein [K12257]
- CM5_02675: inner membrane protein translocase component YidC [K03217]
- secA (CM5_00420): preprotein translocase subunit SecA [K03070; EC 7.4.2.8]
- CM5_00250: signal recognition particle protein [K03106; EC 3.6.5.4]
- CM5_01755: signal recognition particle-docking protein FtsY [K03110]
- CM5_01215: signal peptidase II [K03101; EC 3.4.23.36]
